Ubiquinone and other terpenoid-quinone biosynthesis in Staphylococcus aureus subsp aureus CIGC128
Subsystem of AGORA2 Staphylococcus aureus subsp aureus CIGC128, a genome-scale metabolic model of Staphylococcus aureus subsp aureus CIGC128, version 2.01. It holds 24 reactions and 9 genes.

1. Hydroxybenzoate octaprenyltransferase, EC 2.5.1.39
   4-hydroxybenzoate + all-trans-Octaprenyl diphosphate → 3-Octaprenyl-4-hydroxybenzoate + Diphosphate  (cytosol)
   MetaNetX MNXR55621

2. Octaprenyl-hydroxybenzoate decarboxylase, EC 4.1.1.-
   3-Octaprenyl-4-hydroxybenzoate + H+ → 2-Octaprenylphenol + CO2  (cytosol)
   MetaNetX MNXR3978

3. 2-Octaprenylphenol hydroxylase (anaerobic)
   2-Octaprenylphenol + 2 ATP + 3 H2O + NAD+ → 2-Octaprenyl-6-hydroxyphenol + 2 ADP + 3 H+ + NADH + 2 phosphate  (cytosol)
   MetaNetX MNXR3981

4. 2-octaprenyl-6-hydroxyphenol methylase, EC 2.1.1.222, 2.1.1.64
   2-Octaprenyl-6-hydroxyphenol + S-Adenosyl-L-methionine → 2-Octaprenyl-6-methoxyphenol + S-Adenosyl-L-homocysteine + H+  (cytosol)
   MetaNetX MNXR3953

5. 2-octaprenyl-6-methoxyphenol hydroxylase (anaerobic), EC 1.14.13.-
   2-Octaprenyl-6-methoxyphenol + 2 ATP + 3 H2O + NAD+ → 2-Octaprenyl-6-methoxy-1,4-benzoquinol + 2 ADP + 3 H+ + NADH + 2 phosphate  (cytosol)

6. 2-Octaprenyl-6-methoxy-benzoquinol methylase, EC 2.1.1.201
   2-Octaprenyl-6-methoxy-1,4-benzoquinol + S-Adenosyl-L-methionine → 2-Octaprenyl-3-methyl-6-methoxy- 1,4-benzoquinol + S-Adenosyl-L-homocysteine + H+  (cytosol)
   MetaNetX MNXR69584

7. 2-Octaprenyl-3-methyl-6-methoxy-1,4-benzoquinol hydroxylase (anaerobic), EC 1.14.13.-
   2-Octaprenyl-3-methyl-6-methoxy- 1,4-benzoquinol + 2 ATP + 3 H2O + NAD+ → 2-Octaprenyl-3-methyl-5-hydroxy-6-methoxy-1,4-benzoquinol + 2 ADP + 3 H+ + NADH + 2 phosphate  (cytosol)
   MetaNetX MNXR69587

8. 3-Dimethylubiquinonol 3-methyltransferase, EC 2.1.1.64
   2-Octaprenyl-3-methyl-5-hydroxy-6-methoxy-1,4-benzoquinol + S-Adenosyl-L-methionine → S-Adenosyl-L-homocysteine + H+ + Ubiquinol-8  (cytosol)
   MetaNetX MNXR1632

9. S-adenosylmethione,2-demthylmenaquinone methyltransferase (menaquinone 7)
   S-Adenosyl-L-homocysteine + Menaquinol 7 + NADP+ → 2-Demethylmenaquinone 7 + S-Adenosyl-L-methionine + NADPH  (cytosol)
   MetaNetX MNXR93929

10. 1,4-dihydroxy-2-naphthoate polyprenyltransferase, EC 2.5.1.74
   2-Demethylmenaquinone 7 + CO2 + NADH + Diphosphate → 1,4-Dihydroxy-2-naphthoate + all-trans-Heptaprenyl diphosphate + NAD+  (cytosol)
   MetaNetX MNXR79883

11. 1,4-dihydroxy-2-naphthoate octaprenyltransferase
   1,4-Dihydroxy-2-naphthoate + all-trans-Octaprenyl diphosphate → 2-Demethylmenaquinone 8 + CO2 + H+ + Diphosphate  (cytosol)
   Genes: 931459.3.1393.peg

12. S-adenosylmethione:2-demthylmenaquinone methyltransferase (menaquinone 8)
   2-Demethylmenaquinone 8 + S-Adenosyl-L-methionine ⇌ S-Adenosyl-L-homocysteine + H+ + Menaquinone 8  (cytosol)
   Genes: 931459.3.1891.peg
   MetaNetX MNXR68360

13. 1,4-dihydroxy-2-naphthoate octaprenyltransferase, EC 2.5.1.74
   1,4-Dihydroxy-2-naphthoate + H+ + all-trans-Octaprenyl diphosphate → 2-Demethylmenaquinol 8 + CO2 + Diphosphate  (cytosol)
   MetaNetX MNXR55224

14. S-adenosylmethione:2-demthylmenaquinole methyltransferase (menaquinone 8), EC 2.1.1.163
   2-Demethylmenaquinol 8 + S-Adenosyl-L-methionine → S-Adenosyl-L-homocysteine + H+ + Menaquinol 8  (cytosol)
   MetaNetX MNXR710

15. 2 succinyl 6 hydroxy 2 4 cyclohexadiene 1 carboxylate synthase, EC 4.2.99.20, 2.2.1.9
   2-Oxoglutarate + H+ + Isochorismate ⇌ 2-Succinyl-6-hydroxy-2,4-cyclohexadiene-1-carboxylate + CO2 + Pyruvate  (cytosol)
   MetaNetX MNXR27537

16. O-succinylbenzoate-CoA synthase, EC 4.2.1.-
   2-Succinyl-6-hydroxy-2,4-cyclohexadiene-1-carboxylate → H2O + o-Succinylbenzoate  (cytosol)
   Genes: 931459.3.2261.peg
   MetaNetX MNXR4945

17. o-succinylbenzoate-CoA ligase, EC 6.2.1.26
   ATP + CoA + o-Succinylbenzoate → AMP + Diphosphate + O-Succinylbenzoyl-CoA  (cytosol)
   Genes: 931459.3.2262.peg
   MetaNetX MNXR4944

18. 1,4-dihydroxy-2-naphthoyl-CoA synthase
   H+ + O-Succinylbenzoyl-CoA → 1,4-Dihydroxy-2-naphthoyl-CoA + H2O  (cytosol)
   Genes: DH56_RS11255

19. 1,4-dihydroxy-2-naphthoyl-CoA hydrolase
   1,4-Dihydroxy-2-naphthoyl-CoA + H2O → CoA + 1,4-Dihydroxy-2-naphthoate + H+  (cytosol)

20. naphthoate synthase, EC 4.1.3.36
   O-Succinylbenzoyl-CoA → CoA + 1,4-Dihydroxy-2-naphthoate  (cytosol)
   Genes: 931459.3.1397.peg
   MetaNetX MNXR3857

21. 4-hydroxybenzoate:pyruvate ligase, reversible
   4-hydroxybenzoate + Pyruvate ⇌ chorismate  (cytosol)

22. isochorismate synthase, EC 5.4.99.6
   chorismate ⇌ Isochorismate  (cytosol)
   Genes: 931459.3.1394.peg
   MetaNetX MNXR3070

23. 2-succinyl-5-enolpyruvyl-6-hydroxy-3-cyclohexene-1-carboxylic-acid synthase, EC 2.2.1.9
   2-Oxoglutarate + H+ + Isochorismate → 2-Succinyl-5-enolpyruvyl-6-hydroxy-3-cyclohexene-1-carboxylate + CO2  (cytosol)
   Genes: 931459.3.1395.peg
   MetaNetX MNXR57284

24. 2-succinyl-6-hydroxy-2,4-cyclohexadiene-1-carboxylate synthase, EC 4.2.99.20
   2-Succinyl-5-enolpyruvyl-6-hydroxy-3-cyclohexene-1-carboxylate → 2-Succinyl-6-hydroxy-2,4-cyclohexadiene-1-carboxylate + Pyruvate  (cytosol)
   Genes: 931459.3.1396.peg
   MetaNetX MNXR57288